One carbon pool by folate in an organism or community that the file does not name
Subsystem of Mycobacterium_SEED_model (GalanVE/MeIA_2025_Bioinformatica), a genome-scale metabolic model of an organism or community that the file does not name. It holds 10 reactions and 8 genes.
The model file names no subsystems; reactions are grouped by the subsystem or pathway that their identifiers have in BiGG, VMH, KEGG or MetaCyc, so a group may be only a fragment of its pathway.

1. 5-methyltetrahydrofolate:NADP+ oxidoreductase, EC 1.5.1.20
   NADP + 5-Methyltetrahydrofolate ⇌ NADPH + H+ + 5-10-Methylenetetrahydrofolate  (cytosol_0)
   Genes: fig|6666666.1447716.peg.2028

2. 5,10-methylenetetrahydrofolate:NADP+ oxidoreductase, EC 1.5.1.5
   NADP + 5-10-Methylenetetrahydrofolate ⇌ NADPH + 5-10-Methenyltetrahydrofolate  (cytosol_0)
   Genes: fig|6666666.1447716.peg.3756 and fig|6666666.1447716.peg.3756

3. 5,10-Methenyltetrahydrofolate 5-hydrolase(decyclizing), EC 3.5.4.9
   H2O + 5-10-Methenyltetrahydrofolate ⇌ H+ + 10-Formyltetrahydrofolate  (cytosol_0)
   Genes: fig|6666666.1447716.peg.3756 and fig|6666666.1447716.peg.3756

4. rxn03005, EC 2.1.2.2
   2 H+ + Tetrahydrofolate + N-Formyl-GAR ⇌ H2O + 5-10-Methenyltetrahydrofolate + GAR  (cytosol_0)
   Genes: fig|6666666.1447716.peg.3404 or fig|6666666.1447716.peg.1077

5. S Aminomethyldihydrolipoylprotein 6S tetrahydrofolate aminomethyltransferase ammonia forming, EC 2.1.2.10
   H2O + 5-10-Methenyltetrahydrofolate ⇌ H+ + 5-Formyltetrahydrofolate  (cytosol_0)
   Genes: fig|6666666.1447716.peg.1077 or fig|6666666.1447716.peg.3404

6. 5-Formyltetrahydrofolate:L-glutamate N-formiminotransferase, EC 2.1.2.5
   L-Glutamate + 5-Formyltetrahydrofolate ⇌ H+ + Tetrahydrofolate + N-Formyl-L-glutamate  (cytosol_0)
   Genes: fig|6666666.1447716.peg.2857 or fig|6666666.1447716.peg.2301

7. 5,6,7,8-Tetrahydrofolate:NADP+ oxidoreductase, EC 1.5.1.3
   NADP + Tetrahydrofolate ⇌ NADPH + H+ + Dihydrofolate  (cytosol_0)
   Genes: fig|6666666.1447716.peg.3142

8. Dihydrofolate:NADP+ oxidoreductase, EC 1.5.1.3
   NADP + Dihydrofolate ⇌ NADPH + H+ + Folate  (cytosol_0)
   Genes: fig|6666666.1447716.peg.3142

9. 5-Formyltetrahydrofolate cyclo-ligase (ADP-forming), EC 6.3.3.2
   ATP + 5-Formyltetrahydrofolate → ADP + Phosphate + 5-10-Methenyltetrahydrofolate  (cytosol_0)
   Genes: fig|6666666.1447716.peg.1100

10. 5-methyltetrahydrofolate:NAD+ oxidoreductase, EC 1.5.1.20
   NAD + 5-Methyltetrahydrofolate ⇌ NADH + H+ + 5-10-Methylenetetrahydrofolate  (cytosol_0)
   Genes: fig|6666666.1447716.peg.2028

Genes: fig|6666666.1447716.peg.2028, fig|6666666.1447716.peg.3756, fig|6666666.1447716.peg.2857, fig|6666666.1447716.peg.2301, fig|6666666.1447716.peg.1100, fig|6666666.1447716.peg.3404, fig|6666666.1447716.peg.1077, fig|6666666.1447716.peg.3142